# De Novo Triacylglycerol Biosynthesis TG(22:1(13Z)/20:1(11Z)/18:3(9Z,12Z,15Z)) (SMP0023561, PW024436)

Organism: Homo sapiens
Category: Metabolic

## Reactions and transport
1. NADH + Dihydroxyacetone phosphate + Hydrogen Ion => NAD + Glycerol 3-phosphate; catalyst: Glycerol-3-phosphate dehydrogenase [NAD(+)], cytoplasmic (GPD1)
2. Glycerol 3-phosphate + Erucoyl-CoA => Coenzyme A + LPA(22:1(13Z)/0:0); catalyst: Glycerol-3-phosphate acyltransferase 1, mitochondrial (GPAM)
3. LPA(22:1(13Z)/0:0) + Gondoyl-CoA => Coenzyme A + PA(22:1(13Z)/20:1(11Z)); catalyst: 1-acyl-sn-glycerol-3-phosphate acyltransferase alpha (AGPAT1)
4. Water + PA(22:1(13Z)/20:1(11Z)) => DG(22:1(13Z)/20:1(11Z)/0:0) + Phosphate; catalyst: Phosphatidate phosphatase LPIN1 (LPIN1)
5. DG(22:1(13Z)/20:1(11Z)/0:0) + alpha-Linolenoyl-CoA => Coenzyme A + TG(22:1(13Z)/20:1(11Z)/18:3(9Z,12Z,15Z)); catalyst: Diacylglycerol O-acyltransferase 1 (DGAT1)

## Linked pathways
Glycolysis via Dihydroxyacetone phosphate

## Proteins
Glycerol-3-phosphate acyltransferase 1, mitochondrial (GPAM, Q9HCL2); Glycerol-3-phosphate dehydrogenase [NAD(+)], cytoplasmic (GPD1, P21695); 1-acyl-sn-glycerol-3-phosphate acyltransferase alpha (AGPAT1, Q99943); Diacylglycerol O-acyltransferase 1 (DGAT1, O75907); Phosphatidate phosphatase LPIN1 (LPIN1, Q14693)

## Metabolites
Coenzyme A; DG(22:1(13Z)/20:1(11Z)/0:0); Dihydroxyacetone phosphate; Erucoyl-CoA; Glycerol 3-phosphate; Gondoyl-CoA; Hydrogen Ion; LPA(22:1(13Z)/0:0); NAD; NADH; PA(22:1(13Z)/20:1(11Z)); Phosphate; TG(22:1(13Z)/20:1(11Z)/18:3(9Z,12Z,15Z)); Water; alpha-Linolenoyl-CoA

## Description
A triglyceride (TG, triacylglycerol, TAG, or triacylglyceride) is an ester derived from glycerol and three fatty acids. Triglycerides are the main constituents of body fat in humans and other animals, as well as vegetable fat. They are also present in the blood to enable the bidirectional transference of adipose fat and blood glucose from the liver, and are a major component of human skin oils. (Wikipedia) De novo biosynthesis of triglycerides is also known as the phosphatidic acid pathway, and it is mainly associated with the liver and adipose tissue. All membrane-localized enzymes are coloured dark green in the image. First, dihydroxyacetone phosphate (or glycerone phosphate) from glycolysis is used by the cytosolic enzyme glycerol-3-phosphate dehydrogenase [NAD(+)] to synthesize sn-glycerol 3-phosphate. Second, the mitochondrial outer membrane enzyme glycerol-3-phosphate acyltransferase esterifies an acyl-group to the sn-1 position of sn-glycerol 3-phosphate to form 1-acyl-sn-glycerol 3-phosphate (lysophosphatidic acid or LPA). The next three steps are localized to the endoplasmic reticulum membrane. The enzyme 1-acyl-sn-glycerol-3-phosphate acyltransferase converts LPA into phosphatidic acid (1,2-diacyl-sn-glycerol 3-phosphate) by esterifying an acyl-group to the sn-2 position of the glycerol backbone. Next, magnesium-dependent phosphatidate phosphatase catalyzes the conversion of phosphatidic acid into diacylglycerol. Last, the enzyme diacylglycerol O-acyltransferase synthesizes triacylglycerol from diacylglycerol and a fatty acyl-CoA.

## References
PMID 18238778, PMID 21873652, PMID 16214399, PMID 8944226, PMID 24549054, PMID 7772607, PMID 14702039, PMID 17974005